Ubiquinone and other terpenoid-quinone biosynthesis in an organism or community that the file does not name
Subsystem of Methylacidiphylum fumariolicum Pic - GEMv1.0.2 (asaldivar93/teaching_m_models), a genome-scale metabolic model of an organism or community that the file does not name. It holds 5 reactions and 5 genes.
The model file names no subsystems; reactions are grouped by the subsystem or pathway that their identifiers have in BiGG, VMH, KEGG or MetaCyc, so a group may be only a fragment of its pathway.

1. Hydroxybenzoate hexaprenyltransferase, EC 2.5.1.39
   all-trans-hexaprenyl diphosphate + 4-hydroxybenzoate <-> diphosphate + 4-hydroxy-3-hexaprenylbenzoate  (cytosol)
   Genes: ubiA

2. Chorismate dehydratase, EC 4.2.1.151
   chorismate <-> 3-[(1-carboxyvinyl)oxy]benzoate + H2O  (cytosol)
   Genes: KZZ20_RS03815

3. Aminodeoxyfutalosine synthase, EC 2.5.1.120
   3-[(1-carboxyvinyl)oxy]benzoate + S-adenosyl-L-methionine + H2O -> 6-amino-6-deoxyfutalosine + hydrogencarbonate + L-methionine + H+  (cytosol)
   Genes: mqnE

4. Aminodeoxyfutalosine deaminase, EC 3.5.4.40
   6-amino-6-deoxyfutalosine + H+ + H2O -> ammonium + futalosine  (cytosol)
   Genes: KZZ20_RS08345

5. 1,4-dihydroxy-6-naphthoate synthase
   cyclic dehypoxanthine futalosine -> 1,4-dihydroxy-6-naphthoate + dihydroxyacetone  (cytosol)
   Genes: KZZ20_RS10575